One subsystem of EMBL GEMs Eggerthia catenaformis OT 569 DSM 20559, a genome-scale metabolic model of Eggerthia catenaformis OT 569 DSM 20559: 18 reactions and 1 gene.
The model file names no subsystems; reactions are grouped by the subsystem or pathway that their identifiers have in BiGG, VMH, KEGG or MetaCyc, so a group may be only a fragment of its pathway.

reaction | equation | compartment | EC | gene rule | PMID
Cadmium (Cd+2) transport via diffusion (extracellular to periplasm) | Cadmium [extracellular space] <=> Cadmium [periplasm] | several | - | - | -
Cellobiose transport transport via diffusion extracellular to periplasm | Cellobiose [extracellular space] <=> Cellobiose [periplasm] | several | - | HMPREF9943_RS05400 | -
Cellobiose transport via permease | Cellobiose [periplasm] => Cellobiose [cytosol] | several | - | - | -
Chloride (Cl-1) transport via diffusion (extracellular to periplasm) | Chloride [extracellular space] <=> Chloride [periplasm] | several | - | - | -
L-carnitine transport via diffusion (extracellular to periplasm) | L-Carnitine [extracellular space] <=> L-Carnitine [periplasm] | several | - | - | -
Copper (Cu+2) transport via diffusion (extracellular to periplasm) | Cu2+ [extracellular space] <=> Cu2+ [periplasm] | several | - | - | -
D-arabinose transport via diffusion (extracellular to periplasm) | D Arabinose [extracellular space] <=> D Arabinose [periplasm] | several | - | HMPREF9943_RS05400 | -
H2O transport via diffusion (extracellular to periplasm) | H2O [extracellular space] <=> H2O [periplasm] | several | - | none (spontaneous) | -
L-histidine transport via diffusion (extracellular to periplasm) | L-Histidine [extracellular space] <=> L-Histidine [periplasm] | several | - | - | -
Hexanoate transport via diffusion (extracellular to periplasm) | Hexanoate (n-C6:0) [extracellular space] <=> Hexanoate (n-C6:0) [periplasm] | several | - | - | -
L-alanyl-L-glutamate transport via diffusion (extracellular to periplasm) | L-alanine-L-glutamate [extracellular space] <=> L-alanine-L-glutamate [periplasm] | several | - | - | -
L-methionine transport via diffusion (extracellular to periplasm) | L-Methionine [extracellular space] <=> L-Methionine [periplasm] | several | - | - | -
Ammonia transport via diffusion (extracellular to periplasm) | Ammonium [extracellular space] <=> Ammonium [periplasm] | several | - | none (spontaneous) | -
Nitrite transport via diffusion (extracellular to periplasm) | Nitrite [extracellular space] <=> Nitrite [periplasm] | several | - | - | -
Raffinose transport transport via diffusion extracellular to periplasm | Raffinose [extracellular space] <=> Raffinose [periplasm] | several | - | HMPREF9943_RS05400 | -
Salicin transport transport via diffusion extracellular to periplasm | Salicin [extracellular space] <=> Salicin [periplasm] | several | - | HMPREF9943_RS05400 | -
Sucrose transport transport via diffusion (extracellular to periplasm) | Sucrose [extracellular space] <=> Sucrose [periplasm] | several | - | - | -
Zinc (Zn+2) transport via diffusion (extracellular to periplasm) | Zinc [extracellular space] <=> Zinc [periplasm] | several | - | - | -

Subsystem: Transport, Outer Membrane Porin